One subsystem of phaeogem Ectocarpus sp6 SP, a genome-scale metabolic model of Ectocarpus: 6 reactions and 21 genes.

1. 2-oxoglutarate dehydrogenase complex
   2-oxoglutarate + CoA + NAD+ → succinyl-CoA + CO2 + NADH  (cytosol)
   Genes: Ecto_sp6_S_contig336_10076_1 and Ecto_sp6_S_contig50_13423_1

2. Succinate:CoA ligase (ADP-forming)
   succinate + CoA + ATP ⇌ succinyl-CoA + ADP + phosphate  (cytosol)
   Genes: (Ecto_sp6_S_contig29_8607_1) or (Ecto_sp6_S_contig27_8288_1)

3. L-Aspartate:2-oxoglutarate aminotransferase
   L-aspartate + 2-oxoglutarate ⇌ oxaloacetate + L-glutamate  (cytosol)
   Genes: (Ecto_sp6_S_contig5_13217_1) or (Ecto_sp6_S_contig57_14301_1) or (Ecto_sp6_S_contig94_18549_1) or (Ecto_sp6_S_contig16_4473_1)

4. (S)-malate:NAD+ oxidoreductase
   (S)-malate + NAD+ ⇌ oxaloacetate + NADH + H+  (cytosol)
   Genes: (Ecto_sp6_S_contig19_5489_1) or (Ecto_sp6_S_contig41_12001_1) or (Ecto_sp6_S_contig25_7593_1) or (Ecto_sp6_S_contig156_4311_1) or (Ecto_sp6_S_contig19_5488_1)

5. (S)-Malate hydro-lyase
   (S)-malate ⇌ fumarate + H2O  (cytosol)
   Genes: (Ecto_sp6_S_contig16_4395_1) or (Ecto_sp6_S_contig59_14501_1) or (Ecto_sp6_S_contig90_18354_1) or (Ecto_sp6_S_contig57_14306_1)

6. RXN-14971
   an electron-transfer quinone + succinate ⇌ an electron-transfer quinol + fumarate  (cytosol)
   Genes: (Ecto_sp6_S_contig81_17373_1) or (Ecto_sp6_S_contig6_14709_1) or (Ecto_sp6_S_contig37_10780_1) or (Ecto_sp6_S_contig40_11707_1)

Subsystem: TCA cycle VIII (Chlamydia)